Cardiolipin Biosynthesis CL(20:2(11Z,14Z)/20:5(5Z,8Z,11Z,14Z,17Z)/18:2(9Z,12Z)/22:6(4Z,7Z,10Z,13Z,16Z,19Z)) (SMP0337501, PW343239)

Organism: Mus musculus
Category: Metabolite Pathway / Metabolic
Propagated by homology from PW253367

Description:
Cardiolipin (CL) is an important component of the inner mitochondrial membrane where it constitutes about 20% of the total lipid composition. It is essential for the optimal function of numerous enzymes that are involved in mitochondrial energy metabolism (Wikipedia). Cardiolipin biosynthesis occurs mainly in the mitochondria, but there also exists an alternative synthesis route for CDP-diacylglycerol that takes place in the endoplasmic reticulum. This second route may supplement this pathway. All membrane-localized enzymes are coloured dark green in the image. First, dihydroxyacetone phosphate (or glycerone phosphate) from glycolysis is used by the cytosolic enzyme glycerol-3-phosphate dehydrogenase [NAD(+)] to synthesize sn-glycerol 3-phosphate. Second, the mitochondrial outer membrane enzyme glycerol-3-phosphate acyltransferase esterifies an acyl-group to the sn-1 position of sn-glycerol 3-phosphate to form 1-acyl-sn-glycerol 3-phosphate (lysophosphatidic acid or LPA). Third, the enzyme 1-acyl-sn-glycerol-3-phosphate acyltransferase converts LPA into phosphatidic acid (PA or 1,2-diacyl-sn-glycerol 3-phosphate) by esterifying an acyl-group to the sn-2 position of the glycerol backbone. PA is then transferred to the inner mitochondrial membrane to continue cardiolipin synthesis. Fourth, magnesium-dependent phosphatidate cytidylyltransferase catalyzes the conversion of PA into CDP-diacylglycerol. Fifth, CDP-diacylglycerol--glycerol-3-phosphate 3-phosphatidyltransferase synthesizes phosphatidylglycerophosphate (PGP). Sixth, phosphatidylglycerophosphatase and protein-tyrosine phosphatase dephosphorylates PGP to form phosphatidylglycerol (PG). Last, cardiolipin synthase catalyzes the synthesis of cardiolipin by transferring a phosphatidyl group from a second CDP-diacylglycerol to PG. It requires a divalent metal cation cofactor.

Reactions among these elements:
1. Dihydroxyacetone phosphate + NADH => Glycerol 3-phosphate + NAD; catalyst: Glycerol-3-phosphate dehydrogenase [NAD(+)], cytoplasmic (Gpd1)
2. Eicosadienoyl-CoA + Glycerol 3-phosphate => Coenzyme A + LysoPA(20:2(11Z,14Z)/0:0); catalyst: Glycerol-3-phosphate acyltransferase (Gpam)
3. LysoPA(20:2(11Z,14Z)/0:0) + Eicosapentaenoyl-CoA => Coenzyme A + PA(20:2(11Z,14Z)/20:5(5Z,8Z,11Z,14Z,17Z)); catalyst: 1-Acyl-sn-glycerol-3-phosphate acyltransferase epsilon

Proteins:
Glycerol-3-phosphate dehydrogenase [NAD(+)], cytoplasmic (Gpd1, P13707); Glycerol-3-phosphate dehydrogenase [NAD(+)], cytoplasmic (Gpd1, Q5DTS5); 1-Acyl-sn-glycerol-3-phosphate acyltransferase epsilon (Agpat5, Q9D1E8); 1-acyl-sn-glycerol-3-phosphate acyltransferase epsilon (Agpat5, Q8CGN6); Phosphatidate cytidylyltransferase 2 (Cds2, Q99L43); Phosphatidate cytidylyltransferase 2 (Cds2, Q6NSU1); CDP-diacylglycerol--glycerol-3-phosphate 3-phosphatidyltransferase, mitochondrial (Pgs1, Q8BHF7); CDP-diacylglycerol--glycerol-3-phosphate 3-phosphatidyltransferase, mitochondrial (Pgs1, Q8R4R7); Phosphatidylglycerophosphatase and protein-tyrosine phosphatase 1 (Ptpmt1, Q66GT5); Phosphatidylglycerophosphatase and protein-tyrosine phosphatase 1 (Ptpmt1, Q9D622); Glycerol-3-phosphate acyltransferase; Cardiolipin synthase

Genes in the diagram:
Gpam, Crls1

Metabolites:
CDP-DG(18:2(9Z,12Z)/22:6(4Z,7Z,10Z,13Z,16Z,19Z)); Coenzyme A; Cytidine monophosphate; Cytidine triphosphate; Dihydroxyacetone phosphate; Eicosadienoyl-CoA; Eicosapentaenoyl-CoA; Glycerol 3-phosphate; Hydrogen Ion; LysoPA(20:2(11Z,14Z)/0:0); NAD; NADH; PA(20:2(11Z,14Z)/20:5(5Z,8Z,11Z,14Z,17Z)); PG(16:0/16:0); Phosphate; Pyrophosphate; Water

References:
PMID 3027100, PMID 3755721, PMID 3015943, PMID 1721057, PMID 16682971, PMID 16141072